Pathway: Degradation of flavonoids - Xanthomonas oryzae pv. oryzae PXO99A
KEGG pathway xop00946
Organism: Xanthomonas oryzae pv. oryzae PXO99A (Prokaryotes > Bacteria > other Gammaproteobacteria > Xanthomonas)
Projected from a reference pathway through KEGG orthologs, so not all of it need apply to this organism.
Class: Metabolism > Biosynthesis of other secondary metabolites

Flavonoids are polyphenolic compounds with the C6-C3-C6 skeleton structure. Natural flavonoids, including their O-glycoside and C-glycoside forms, are synthesized as plant secondary metabolites and thus ubiquitously found in foods of plant origin. Because of the potential health benefits of dietary flavonoids, there has been much interest in characterizing the involvement of gut microbiome and identifying key metabolites and their interactions. For example, equol metabolized from soy products is known to have estrogenic activity.

## Reactions
  Daidzin => Daidzein. Daidzin + H2O <=> Daidzein + beta-D-Glucose (R13051, EC 3.2.1.21). Catalysed by beta-glucosidase: PXO_01638, PXO_04104, PXO_00676, PXO_03856, PXO_00680.
  Genistin => Genistein. Genistin + H2O <=> Genistein + beta-D-Glucose (R13052, EC 3.2.1.21). Catalysed by beta-glucosidase: PXO_01638, PXO_04104, PXO_00676, PXO_03856, PXO_00680.
  Isoquercitrin => Quercetin. Isoquercitrin + H2O <=> Quercetin + beta-D-Glucose (R13065, EC 3.2.1.21). Catalysed by beta-glucosidase: PXO_01638, PXO_04104, PXO_00676, PXO_03856, PXO_00680.
  Naringenin 7-O-beta-D-glucoside => Naringenin. Naringenin 7-O-beta-D-glucoside + H2O <=> Naringenin + beta-D-Glucose (R13081, EC 3.2.1.21). Catalysed by beta-glucosidase: PXO_01638, PXO_04104, PXO_00676, PXO_03856, PXO_00680.
